Central Metabolism in an organism or community that the file does not name
Subsystem of BbigeminaBOND (maureencarey/paradigm), a genome-scale metabolic model of an organism or community that the file does not name. It holds 3 reactions and 1 gene.
The model file names no subsystems; reactions are grouped by the subsystem or pathway that their identifiers have in BiGG, VMH, KEGG or MetaCyc, so a group may be only a fragment of its pathway.

- FAD + Glycerol 3-phosphate → Dihydroxyacetone phosphate + FADH2 in the cytosol. Glycerol-3-phosphate dehydrogenase (FAD) (EC 1.1.99.5, 1.1.5.3), encoded by BBBOND_0302300-t26_1-p1. Rhea 31284, 31285; KEGG R00848; MetaNetX MNXR99875.
- CO2 + H2O + D-Ribulose 1,5-bisphosphate → 2 3-Phospho-D-glycerate + 2 H+ in the cytosol. Ribulose-bisphosphate carboxylase (EC 4.1.1.39), no gene assigned. Rhea 23127, 23124; KEGG R00024; MetaNetX MNXR103435.
- ATP + Phosphate + Pyruvate → AMP + H+ + Phosphoenolpyruvate + Diphosphate in the cytosol. Pyruvate,phosphate dikinase. (EC 2.7.9.1), no gene assigned. Rhea 10759, 10757; KEGG R00206; MetaNetX MNXR103107.